purine ribonucleosides degradation in an organism or community that the file does not name
Subsystem of C_acetobutylicum (DriesClose/Validation-PaRMMoSaHN), a genome-scale metabolic model of an organism or community that the file does not name. It holds 16 reactions and 5 genes.

1. Adenosine aminohydrolase (rxn01137_c0), EC 3.5.4.4
   H2O + H+ + Adenosine => NH3 + Inosine  (cytosol)
   Genes: BCPNCO_15355

2. inosine:phosphate alpha-D-ribosyltransferase (rxn01358_c0), EC 2.4.2.1
   Phosphate + Inosine <=> Ribose 1-phosphate + HYXN  (cytosol)
   Genes: BCPNCO_10610

3. Deoxyinosine:orthophosphate ribosyltransferase (rxn01985_c0), EC 2.4.2.2, 2.4.2.4
   Phosphate + Deoxyinosine <=> HYXN + deoxyribose-1-phosphate  (cytosol)
   Genes: BCPNCO_08025 or BCPNCO_10610

4. Deoxyguanosine:orthophosphate ribosyltransferase (rxn01446_c0), EC 2.4.2.2, 2.4.2.4
   Phosphate + Deoxyguanosine <=> Guanine + deoxyribose-1-phosphate  (cytosol)
   Genes: BCPNCO_08025 or BCPNCO_10610

5. guanosine:phosphate alpha-D-ribosyltransferase (rxn01548_c0), EC 2.4.2.1
   Phosphate + Guanosine <=> Ribose 1-phosphate + Guanine  (cytosol)
   Genes: BCPNCO_10610

6. D-Ribose 1,5-phosphomutase (rxn00778_c0), EC 5.4.2.7, 2.7.5.6
   Ribose 1-phosphate <=> ribose-5-phosphate  (cytosol)
   Genes: BCPNCO_10615 or BCPNCO_11940

7. Adenosine:phosphate alpha-D-ribosyltransferase (rxn01138_c0), EC 2.4.2.1
   Phosphate + Adenosine <=> Adenine + Ribose 1-phosphate  (cytosol)
   Genes: BCPNCO_10610

8. Deoxyadenosine:orthophosphate ribosyltransferase (rxn01859_c0), EC 2.4.2.1
   Phosphate + Deoxyadenosine <=> Adenine + deoxyribose-1-phosphate  (cytosol)
   Genes: BCPNCO_10610

9. deoxyuridine:orthophosphate 2-deoxy-D-ribosyltransferase (rxn01799_c0), EC 2.4.2.2, 2.4.2.4
   Phosphate + Deoxyuridine <=> Uracil + deoxyribose-1-phosphate  (cytosol)
   Genes: BCPNCO_08025 or BCPNCO_10610

10. 2-Deoxy-D-ribose 1-phosphate 1,5-phosphomutase (rxn01986_c0), EC 5.4.2.7, 2.7.5.6
   deoxyribose-1-phosphate <=> deoxyribose-5-phosphate  (cytosol)
   Genes: BCPNCO_10615

11. purine-nucleoside:phosphate ribosyltransferase (rxn01684_c0), EC 2.4.2.1
   Phosphate + Nebularine <=> Ribose 1-phosphate + Purine  (cytosol)
   Genes: BCPNCO_10610

12. D-Ribose 1,5-phosphomutase (rxn15115_c0), EC 5.4.2.7, 2.7.5.6
   Ribose 1-phosphate <=> alpha-D-Ribose 5-phosphate  (cytosol)
   Genes: BCPNCO_10615 or BCPNCO_11940

13. N-Ribosylnicotinamide:orthophosphate ribosyltransferase (rxn01646_c0), EC 2.4.2.1
   Phosphate + N-Ribosylnicotinamide => H+ + Nicotinamide + Ribose 1-phosphate  (cytosol)
   Genes: BCPNCO_10610

14. Nicotinate D-ribonucleoside:orthophosphate ribosyltransferase (rxn01647_c0), EC 2.4.2.1
   Phosphate + Nicotinate D-ribonucleoside => H+ + Ribose 1-phosphate + Niacin  (cytosol)
   Genes: BCPNCO_10610

15. Xanthosine:orthophosphate ribosyltransferase (rxn01649_c0), EC 2.4.2.1
   Phosphate + Xanthosine => Ribose 1-phosphate + XAN  (cytosol)
   Genes: BCPNCO_10610

16. Deoxyadenosine aminohydrolase (rxn01858_c0), EC 3.5.4.4
   H2O + H+ + Deoxyadenosine => NH3 + Deoxyinosine  (cytosol)
   Genes: BCPNCO_15355